results_no_weight_file (opencobra/cobratoolbox): Reactions with no subsystem (part 18 of 24)
Organism: Escherichia coli str. K-12 substr. MG1655
6076 reactions.

4287. trans-2,3-didehydroacyl-CoA:NADP+ 4-oxidoreductase (R04319_p)
   Nicotinamide adenine dinucleotide phosphate + trans-2-Enoyl-CoA ⇌ H+ + Nicotinamide adenine dinucleotide phosphate - reduced + trans,trans-2,3,4,5-Tetradehydroacyl-CoA  (periplasm)

4288. acyl-CoA:NADP+ cis-2-oxidoreductase (R00387_p)
   Nicotinamide adenine dinucleotide phosphate + Acyl-CoA ⇌ H+ + Nicotinamide adenine dinucleotide phosphate - reduced + cis-2,3-Dehydroacyl-CoA  (periplasm)

4289. (3R)-3-Hydroxyacyl-CoA hydro-lyase (R03224_p)
   (R)-3-Hydroxyacyl-CoA ⇌ H2O + cis-2,3-Dehydroacyl-CoA  (periplasm)

4290. Acid:CoA ligase (AMP-forming) (R00389_p)
   ATP C10H12N5O13P3 + Coenzyme A + Acid ⇌ AMP C10H12N5O7P + Diphosphate + Acyl-CoA  (periplasm)

4291. Acyl-CoA:acetate CoA-transferase (R00393_p)
   ac + Acyl-CoA ⇌ Acetyl-CoA + Alkanate  (periplasm)

4292. Acetyl-CoA:peptide Nalpha-acetyltransferase (R00234_p)
   Peptide + Acetyl-CoA ⇌ Coenzyme A + Nalpha-Acetylpeptide  (periplasm)

4293. 2-amino-4-ketopentanoate thiolase (R00399_p)
   Acetyl-CoA + D-Alanine ⇌ Coenzyme A + 2-Amino-4-oxopentanoate  (periplasm)

4294. Acetyl-CoA:L-histidine N-acetyltransferase (R01160_p)
   Acetyl-CoA + L-Histidine ⇌ Coenzyme A + N-Acetyl-L-histidine  (periplasm)

4295. Acetyl-CoA:citrate CoA-transferase (R01323_p)
   cit + Acetyl-CoA ⇌ ac + (3S)-Citryl-CoA  (periplasm)

4296. Acetamide amidohydrolase (R00321_p)
   H2O + Acetamide ⇌ ac + NH3  (periplasm)

4297. Citrate oxaloacetate-lyase ((pro-3S)-CH2COO- -->acetate) (R00362_p)
   cit ⇌ ac + oaa  (periplasm)

4298. aryl-ester hydrolase (R01241_p)
   ac + Phenol ⇌ H2O + PACT  (periplasm)

4299. N-Acyl-O-acetylneuraminate O-acetylesterase (R01810_p)
   H2O + N-Acetyl-O-acetylneuraminate ⇌ ac + N-Acetylneuraminate  (periplasm)

4300. Acetylsalicylate O-acetylhydrolase (R02942_p)
   H2O + Aspirin ⇌ ac + SALC  (periplasm)

4301. salicylate synthase (R06603_p)
   chor ⇌ pyr + SALC  (periplasm)

4302. 3-Chloro-D-alanine chloride-lyase (deaminating) (R01031_p)
   H2O + 3-Chloro-D-alanine ⇌ pyr + NH3 + Cl-  (periplasm)

4303. chloride:hydrogen-peroxide oxidoreductase (R00052_p)
   h2o2 + RH + Cl- ⇌ 2 H2O + RCl  (periplasm)

4304. rxn05923 (R01032_p)
   cl + pyr + NH3 ⇌ H2O + 3-Chloro-L-alanine  (periplasm)

4305. 3-Chloro-L-alanine chloride-lyase (adding thioglycolate) (R04003_p)
   3-Chloro-L-alanine + Thioglycolate ⇌ cl + L-Carbocisteine  (periplasm)

4306. 4-Chlorobenzoate chlorohydrolase (R01307_p)
   H2O + 4-Chlorobenzoate ⇌ cl + H+ + 4hbz  (periplasm)

4307. L-2-Amino-4-chloropent-4-enoate chloride-lyase (deaminating) (R02605_p)
   H2O + L-2-Amino-4-chloropent-4-enoate ⇌ cl + NH3 + 2-Oxopent-4-enoate  (periplasm)

4308. Bromochloromethane halidohydrolase (R03523_p)
   H2O + Bromochloromethane ⇌ cl + fald + 2 H+ + HBr  (periplasm)

4309. 2-Hydroxy-2-isopropylbutanedioate formaldehyde-lyase (R01216_p)
   2dhp ⇌ fald + 3mob  (periplasm)

4310. L-valine:NADP+ oxidoreductase (deaminating) (R01212_p)
   H2O + Nicotinamide adenine dinucleotide phosphate + L-Valine ⇌ H+ + NH3 + Nicotinamide adenine dinucleotide phosphate - reduced + 3mob  (periplasm)

4311. 3-methyl-2-oxobutanoate:[dihydrolipoyllysine-residue (R01701_p)
   3mob + Enzyme N6-(lipoyl)lysine ⇌ CO2 + Enzyme N6-(S-[2-methylpropanoyl]dihydrolipoyl)lysine  (periplasm)

4312. Valine:(S)-3-methyl-2-oxopentanoate aminotransferase (R02200_p)
   L-Valine + 3mop ⇌ 3mob + L-Isoleucine  (periplasm)

4313. N-Methyl-L-amino-acid:oxygen oxidoreductase (demethylating) (R01264_p)
   H2O + O2 + N-Methyl-L-amino acid ⇌ fald + h2o2 + L-Amino acid  (periplasm)

4314. L-Amino-acid:oxygen oxidoreductase (deaminating) (R01259_p)
   H2O + O2 + L-Amino acid ⇌ h2o2 + NH3 + 2-Oxo acid  (periplasm)

4315. 2-Oxo-acid carboxy-lyase (R00636_p)
   2-Oxo acid ⇌ CO2 + RCHO  (periplasm)

4316. primary_alcohol:NADP+ oxidoreductase (R00625_p)
   Nicotinamide adenine dinucleotide phosphate + 1-Alcohol ⇌ H+ + Nicotinamide adenine dinucleotide phosphate - reduced + RCHO  (periplasm)

4317. Primary alcohol:oxygen oxidereductase (R00637_p)
   O2 + 1-Alcohol ⇌ h2o2 + RCHO  (periplasm)

4318. Cyanohydrin benzaldehyde-lyase (R01409_p)
   Cyanohydrin ⇌ HCN + RCHO  (periplasm)

4319. RCH2NH2:oxygen oxidoreductase(deaminating)(flavin-containing) (R01853_p)
   H2O + O2 + RCH2NH2 ⇌ h2o2 + NH3 + RCHO  (periplasm)

4320. rxn07055 (R06133_p)
   H2O + O2 + Substituted amine ⇌ h2o2 + NH3 + RCHO  (periplasm)

4321. aldehyde:ferredoxin oxidoreductase (R07158_p)
   H2O + 2 Oxidizedferredoxin + RCHO ⇌ 2 H+ + 2 Reducedferredoxin + Acid  (periplasm)

4322. Reduced ferredoxin:dinitrogen oxidoreductase (ATP-hydrolysing) (R00002_p)
   16 H2O + 16 ATP C10H12N5O13P3 + 8 Reducedferredoxin ⇌ 16 Phosphate + 8 e- + 16 ADP C10H12N5O10P2 + 8 Oxidizedferredoxin  (periplasm)

4323. Reduced ferredoxin:H+ oxidoreductase (R00019_p)
   2 H+ + 2 Reducedferredoxin ⇌ h2 + 2 Oxidizedferredoxin  (periplasm)

4324. Ferredoxin:NADP+ oxidoreductase (R01195_p)
   H+ + 2 Reducedferredoxin + Nicotinamide adenine dinucleotide phosphate ⇌ 2 Oxidizedferredoxin + Nicotinamide adenine dinucleotide phosphate - reduced  (periplasm)

4325. R03569 (R03569_p)
   H2O + 2 Oxidizedferredoxin + P-Cresol ⇌ 2 H+ + O2 + 2 Reducedferredoxin + Toluol  (periplasm)

4326. Hydrogen-sulfide:ferredoxin oxidoreductase (R03600_p)
   3 H2O + 6 Oxidizedferredoxin + seln ⇌ 8 H+ + 6 Reducedferredoxin + slnt  (periplasm)

4327. choline,reduced-ferredoxin:oxygen oxidoreductase (R05739_p)
   chol + 2 H+ + O2 + 2 Reducedferredoxin ⇌ H2O + 2 Oxidizedferredoxin + Betaine aldehyde hydrate  (periplasm)

4328. Ferredoxin:NAD oxidoreductase (R05875_p)
   Reducedferredoxin + Nicotinamide adenine dinucleotide ⇌ H+ + Oxidizedferredoxin + Nicotinamide adenine dinucleotide - reduced  (periplasm)

4329. 3-(indol-3-yl)pyruvate:ferredoxin oxidoreductase (R07161_p)
   Oxidizedferredoxin + Coenzyme A + Indolepyruvate ⇌ CO2 + Reducedferredoxin + S-2-(Indol-3-yl)acetyl-CoA  (periplasm)

4330. rxn02572 (R03602_p)
   Selenium ⇌ slnt  (periplasm)

4331. AMP,sulfite:(acceptor) oxidoreductase (R04927_p)
   AMP C10H12N5O7P + 2 Cytochrome c3+ + slnt ⇌ 2 Cytochrome c2+ + Adenylylselenate  (periplasm)

4332. Ferrocytochrome-c:hydrogen-peroxide oxidoreductase (R00017_p)
   h2o2 + 2 Cytochrome c2+ ⇌ 2 H2O + 2 Cytochrome c3+  (periplasm)

4333. Thiosulfate:ferricytochrome-c oxidoreductase (R00029_p)
   2 Cytochrome c3+ + 2 H2S2O3 ⇌ 2 Cytochrome c2+ + Tetrathionate  (periplasm)

4334. Ferrocytochrome-c:oxygen oxidoreductase (R00081_p)
   4 H+ + O2 + 4 Cytochrome c2+ ⇌ 2 H2O + 4 Cytochrome c3+  (periplasm)

4335. Nitrite:(acceptor) oxidoreductase (R01106_p)
   H2O + no2 + 2 Cytochrome c3+ ⇌ 2 H+ + no3 + 2 Cytochrome c2+  (periplasm)

4336. Ubiquinol:ferricytochrome-c oxidoreductase (R02161_p)
   2 Cytochrome c3+ + q8h2 ⇌ 2 H+ + 2 Cytochrome c2+ + q8  (periplasm)

4337. Polyvinyl-alcohol:(acceptor) oxidoreductase (R03136_p)
   Cytochrome c3+ + PVA ⇌ H+ + Cytochrome c2+ + Oxidized polyvinyl alcohol  (periplasm)

4338. Ferrocytochrome-c:Fe3+ oxidoreductase (R05318_p)
   fe3 + Cytochrome c2+ ⇌ Cytochrome c3+ + Fe2+  (periplasm)

4339. Polyvinyl-alcohol:oxygen oxidoreductase (R03135_p)
   O2 + PVA ⇌ h2o2 + Oxidized polyvinyl alcohol  (periplasm)

4340. NADH:ubiquinone oxidoreductase (R02163_p)
   Nicotinamide adenine dinucleotide + q8h2 ⇌ H+ + Nicotinamide adenine dinucleotide - reduced + q8  (periplasm)

4341. Nitrite:(acceptor) oxidoreductase (R02165_p)
   no3 + q8h2 ⇌ H2O + no2 + q8  (periplasm)

4342. Ferrocytochrome-c:oxygen oxidoreductase (R00784_p)
   H2O + no + Ferricytochrome c2 ⇌ H+ + no2 + Ferrocytochrome c2  (periplasm)

4343. Ferrocytochrome c2:oxygen oxidoreductase (R00082_p)
   O2 + 4 Ferrocytochrome c2 ⇌ 2 H2O + 4 Ferricytochrome c2  (periplasm)

4344. NADPH:ferricytochrome-c2 oxidoreductase (R00108_p)
   2 Ferricytochrome c2 + Nicotinamide adenine dinucleotide phosphate - reduced ⇌ H+ + 2 Ferrocytochrome c2 + Nicotinamide adenine dinucleotide phosphate  (periplasm)

4345. nitrite oxidase (R00800_p)
   2 no2 + O2 ⇌ 2 no3  (periplasm)

4346. nitric oxide, NAD(P)H2:oxygen oxidoreductase (R05724_p)
   H+ + 2 no + 2 O2 + Nicotinamide adenine dinucleotide - reduced ⇌ 2 no3 + Nicotinamide adenine dinucleotide  (periplasm)

4347. nitric oxide, NADPH2:oxygen oxidoreductase (R05725_p)
   H+ + 2 no + 2 O2 + Nicotinamide adenine dinucleotide phosphate - reduced ⇌ 2 no3 + Nicotinamide adenine dinucleotide phosphate  (periplasm)

4348. 3-aci-Nitropropanoate:oxygen oxidoreductase (R01609_p)
   h2o2 + no2 + msa ⇌ H2O + O2 + 3-aci-Nitropropanoate  (periplasm)

4349. rxn06920 (R05482_p)
   7 H+ + no2 + 6 e- + hqn ⇌ 3 H2O + p-Aminophenol  (periplasm)

4350. hydroxylamine:ubiquinone oxidoreductase (R08757_p)
   H2O + Hydroxylamine + 2 q8 ⇌ no2 + 2 q8h2  (periplasm)

4351. Electron-transferring-flavoprotein:ubiquinone oxidoreductase (R04433_p)
   q8 + Reduced electron-transferring flavoprotein ⇌ q8h2 + Electron-transferring flavoprotein  (periplasm)

4352. sn-glycerol 3-phosphate:ubiquinone oxidoreductase (R08657_p)
   Glycerol 3-phosphate + q8 ⇌ q8h2 + dhap  (periplasm)

4353. R08650 (R08650_p)
   dhap + L-Aspartate 4-semialdehyde ⇌ 2 H2O + Phosphate + 3,4-AHBA  (periplasm)

4354. ATP:adenylylsulfate 3'-phosphotransferase (R04928_p)
   ATP C10H12N5O13P3 + Adenylylselenate ⇌ ADP C10H12N5O10P2 + 3'-Phosphoadenylylselenate  (periplasm)

4355. rxn11637 (R04940_p)
   Nicotinamide adenine dinucleotide phosphate - reduced + 3'-Phosphoadenylylselenate ⇌ H+ + Nicotinamide adenine dinucleotide phosphate + pap + slnt  (periplasm)

4356. 3'-Phosphoadenylylsulfate:amine N-sulfotransferase (R01861_p)
   paps + Aniline ⇌ pap + Benzenamine sulfate  (periplasm)

4357. 3'-phosphoadenylyl-sulfate:[heparan sulfate]-glucosamineN-sulfotransferase (R02122_p)
   paps + [Heparan sulfate]-glucosamine ⇌ pap + [Heparan sulfate]-N-sulfoglucosamine  (periplasm)

4358. 3'-Phosphoadenylylsulfate:chondroitin 4'-sulfotransferase (R02180_p)
   paps + Chondroitin ⇌ pap + Chondroitin 4-sulfate  (periplasm)

4359. 3'-Phosphoadenylylsulfate:chondroitin 6'-sulfotransferase (R02181_p)
   paps + Chondroitin ⇌ pap + Chondroitin 6-sulfate  (periplasm)

4360. 3'-Phosphoadenylylsulfate:protein-tyrosine O-sulfotransferase (R02586_p)
   paps + Protein tyrosine ⇌ pap + Protein tyrosine-O-sulfate  (periplasm)

4361. 3'-Phosphoadenylylsulfate:amine N-sulfotransferase (R02809_p)
   paps + Substituted amine ⇌ pap + Sulfamate  (periplasm)

4362. 3'-Phosphoadenylylsulfate:cortisol 21-sulfotransferase (R02839_p)
   paps + Crtsl c ⇌ pap + Cortisol 21-sulfate  (periplasm)

4363. 3'-Phosphoadenylylsulfate:keratan 6'-sulfotransferase (R03553_p)
   paps ⇌ pap  (periplasm)

4364. 3'-Phosphoadenylylsulfate:galactosylsphingosine sulfotransferase (R03700_p)
   paps + Psychosine(1+); Galactosylsphingosine ⇌ pap + Psychosine sulfate  (periplasm)

4365. 3'-Phosphoadenylylsulfate:phenolic-steroid sulfotransferase (R03946_p)
   paps + Phenolic steroid ⇌ pap + Steroid O-sulfate  (periplasm)

4366. 3'-Phosphoadenylylsulfate:taurolithocholate sulfotransferase (R03987_p)
   paps + Taurolithocholate ⇌ pap + Taurolithocholate sulfate  (periplasm)

4367. 3'-Phosphoadenylylsulfate:L-tyrosine-methyl-ester sulfotransferase (R04213_p)
   paps + L-Tyrosine methyl ester ⇌ pap + L-Tyrosine methyl ester 4-sulfate  (periplasm)

4368. 3'-Phosphoadenylylsulfate:UDP-N-acetyl-D-galactosamine-4-sulfate (R04476_p)
   paps + UDP-N-acetyl-D-galactosamine 4-sulfate ⇌ pap + UDP-N-acetyl-D-galactosamine 4,6-bissulfate  (periplasm)

4369. 3'-Phosphoadenylylsulfate:triglucosyl-1-O-alkyl-2-O-acylglycerol (R04643_p)
   paps + alpha-D-Glucosyl-1,6-alpha-D-glucosyl-1,6-alpha-D-glucosyl-1,3-1-O- alkyl-2-O-acylglycerol ⇌ pap + 6-Sulfo-alpha-D-glucosyl-1,6-alpha-D-glucosyl-1,6-alpha-D-glucosyl- 1,3-1-O-alkyl-2-O-acylglycerol  (periplasm)

4370. 3'-phosphoadenylyl-sulfate:[heparan sulfate]-glucosamine (R05798_p)
   paps + Heparan sulfate alpha-D-glucosaminide ⇌ pap + [Heparan sulfate]-glucosamine 3-sulfate  (periplasm)

4371. R06122_p
   paps + Ga2-Cer ⇌ pap + (Gal)2(S)1(Cer)1  (periplasm)

4372. 3'-phosphoadenylyl-sulfate:glycolithocholate sulfotransferase (R07287_p)
   paps + Glycolithocholate ⇌ pap + Sulfoglycolithocholate  (periplasm)

4373. 3'-phosphoadenylyl-sulfate:dermatan 6'-sulfotransferase (R07288_p)
   paps + Dermatan ⇌ pap + Dermatan 6'-sulfate  (periplasm)

4374. 3'-phosphoadenylyl-sulfate:glycochenodeoxycholate 7-sulfotransferase (R07289_p)
   paps + Chenodeoxyglycocholate ⇌ pap + Glycochenodeoxycholate 7-sulfate  (periplasm)

4375. 3'-phosphoadenylyl-sulfate:5alpha-cholan-3alpha,7alpha,12alpha,24- (R07797_p)
   paps + Petromyzonol ⇌ pap + Petromyzonol 24-sulfate  (periplasm)

4376. 3'-phosphoadenosine 5'-phosphosulfate:5beta-scymnol sulfotransferase (R07798_p)
   paps + Scymnol ⇌ pap + 5beta-Scymnol sulfate  (periplasm)

4377. 3'-phosphoadenylyl-sulfate:desulfoglucosinolate sulfotransferase (R08688_p)
   paps + Desulfoglucosinolate ⇌ pap + Glucosinolate  (periplasm)

4378. Reduced ferredoxin:dinitrogen oxidoreductase (ATP-hydrolysing) (R00067_p)
   2 H+ + 2 e- ⇌ h2  (periplasm)

4379. Hydrogen:quinone oxidoreductase (R02965_p)
   h2 + mqn8 ⇌ mql8  (periplasm)

4380. Hydrogen:ferricytochrome-c3 oxidoreductase (R04015_p)
   2 h2 + Ferricytochrome c3 ⇌ 4 H+ + Ferrocytochrome c3  (periplasm)

4381. Reduced ferredoxin:dinitrogen oxidoreductase (ATP-hydrolysing) (R00153_p)
   2 H+ + 2 e- + Hydrazine ⇌ 2 NH3  (periplasm)

4382. Reduced ferredoxin:dinitrogen oxidoreductase (ATP-hydrolysing) (R02802_p)
   2 H+ + 2 e- + N2 ⇌ Diimine  (periplasm)

4383. Reduced ferredoxin:dinitrogen oxidoreductase (ATP-hydrolysing) (R04782_p)
   2 H+ + 2 e- + Diimine ⇌ Hydrazine  (periplasm)

4384. hydroxylamine:acceptor oxidoreductase (R07173_p)
   NH3 + Hydroxylamine ⇌ H2O + Hydrazine  (periplasm)

4385. carbon monoxide dehydrogenase/acetyl-CoA synthase (CODH/ACS) (R09294_p)
   CO2 + 2 H+ + 2 e- ⇌ H2O + Carbon monoxide  (periplasm)

4386. Carbon-monoxide:oxygen oxidoreductase (R00276_p)
   CO2 + h2o2 ⇌ H2O + O2 + Carbon monoxide  (periplasm)

4387. carbon monoxide, water:cytochrome b-561 oxidoreductase (R04698_p)
   H2O + Carbon monoxide + 2 Ferricytochrome b-561 ⇌ CO2 + 2 H+ + 2 Ferrocytochrome b-561  (periplasm)

4388. Quinoline-3,4-diol 2,4-dioxygenase (carbon monoxide-forming) (R04915_p)
   O2 + Quinoline-3,4-diol ⇌ Carbon monoxide + Formylanthranilate  (periplasm)

4389. Quinoline-3,4-diol 2,4-dioxygenase (carbon monoxide-forming) (R05719_p)
   O2 + Quinoline-3,4-diol ⇌ Carbon monoxide + Formylanthranilate  (periplasm)

4390. 2-Methylquinoline-3,4-diol 2,4-dioxygenase (carbon monoxide-forming) (R05155_p)
   O2 + 2-Methylquinoline-3,4-diol ⇌ Carbon monoxide + N-Acetylanthranilate  (periplasm)

4391. 2-Methylquinoline-3,4-diol 2,4-dioxygenase (carbon monoxide-forming) (R05720_p)
   O2 + 2-Methylquinoline-3,4-diol ⇌ Carbon monoxide + N-Acetylanthranilate  (periplasm)

4392. rxn12123 (R08478_p)
   asp-L + N-Acetylanthranilate ⇌ Vasicine  (periplasm)

4393. rxn12122 (R08477_p)
   anth + 1-Pyrroline ⇌ Vasicine  (periplasm)

4394. acetyl-CoA:corrinoid protein O-acetyltransferase (R08433_p)
   H+ + Acetyl-CoA + Corrinoid ⇌ Coenzyme A + Carbon monoxide + Methylcorrinoid  (periplasm)

4395. Acid:CoA ligase (GDP-forming) (R00394_p)
   GTP C10H12N5O14P3 + Coenzyme A + Acid ⇌ GDP C10H12N5O11P2 + Phosphate + Acyl-CoA  (periplasm)

4396. Acyl-CoA:L-glutamine N-acyltransferase (R00577_p)
   L-Glutamine + Acyl-CoA ⇌ Coenzyme A + N-Acyl-L-glutamine  (periplasm)

4397. Acyl-CoA:2-acylglycerol O-acyltransferase (R01368_p)
   Acyl-CoA + 2-Glyceride ⇌ Coenzyme A + 1,2-Diacyl-sn-glycerol  (periplasm)

4398. 1-Phosphatidyl-D-myo-inositol inositolphosphohydrolase (R03364_p)
   Phosphatidylinositol ⇌ 1,2-Diacyl-sn-glycerol + D-myo-Inositol 1,2-cyclic phosphate  (periplasm)

4399. Triacylglycerol:3beta-hydroxysterol O-acyltransferase (R04055_p)
   Triglyceride + 3beta-Hydroxysterol ⇌ 1,2-Diacyl-sn-glycerol + 3beta-Hydroxysterol ester  (periplasm)

4400. R05923_p
   Phosphatidylethanolamine + (GlcN)1(Ino(acyl)-P)1(Man)4(EtN)1(P)1 ⇌ 1,2-Diacyl-sn-glycerol + (GlcN)1(Ino(acyl)-P)1(Man)4(EtN)2(P)2  (periplasm)

4401. 1D-myo-Inositol-1,2-cyclic-phosphate 2-inositolphosphohydrolase (R03333_p)
   H2O + D-myo-Inositol 1,2-cyclic phosphate ⇌ mi1p-D  (periplasm)

4402. sn-Glycero-3-phospho-1-inositol inositolphosphohydrolase (R03331_p)
   g3pi + H2O ⇌ glyc + mi1p-D  (periplasm)

4403. Glycerol-2-phosphate phosphohydrolase (R01043_p)
   Glycerol 2-phosphate + H2O ⇌ glyc + Phosphate  (periplasm)

4404. Pyrophosphate:glycerol 1-phosphotransferase (R01044_p)
   glyc + Diphosphate ⇌ Phosphate + DL-Glyceryl 1-phosphate  (periplasm)

4405. glycerol-1-phosphate phosphohydrolase (R07298_p)
   H2O + DL-Glyceryl 1-phosphate ⇌ glyc + Phosphate  (periplasm)

4406. Glycerol hydro-lyase (R01048_p)
   glyc ⇌ H2O + Lactaldehyde  (periplasm)

4407. lactaldehyde:NADP+ oxidoreductase (R07139_p)
   Nicotinamide adenine dinucleotide phosphate + Lactaldehyde ⇌ H+ + Nicotinamide adenine dinucleotide phosphate - reduced + Methylglyoxal  (periplasm)

4408. acetylacetone:oxygen oxidoreductase (R07183_p)
   O2 + Acetylacetone ⇌ ac + Methylglyoxal  (periplasm)

4409. Acetyl-CoA:citramalate CoA-transferase (R02955_p)
   Acetyl-CoA + Citramalate ⇌ ac + L-Citramalyl-CoA  (periplasm)

4410. O3-acetyl-L-serine:uracil 1-(2-amino-2-carboxyethyl)transferase (R03131_p)
   O-Acetyl-L-serine + ura ⇌ ac + Willardiine  (periplasm)

4411. 3beta-Hydroxyandrost-5-en-17-one acetaldehyde-lyase (R03403_p)
   ac + H2O + Nicotinamide adenine dinucleotide phosphate + dhea ⇌ H+ + O2 + Nicotinamide adenine dinucleotide phosphate - reduced + 17alpha-Hydroxypregnenolone  (periplasm)

4412. N-Acetyl-D-glucosaminylphosphatidylinositol acetyhydrolase (R03482_p)
   H2O + N-Acetyl-D-glucosaminylphosphatidylinositol ⇌ ac + D-Glucosaminylphosphatidylinositol  (periplasm)

4413. glycoprotein-phosphatidylinositol phosphatidohydrolase (R07398_p)
   H2O + D-Glucosaminylphosphatidylinositol ⇌ 1,2-diacyl-sn-glycerol 3-phosphate + 6-(alpha-D-Glucosaminyl)-1D-myo-inositol  (periplasm)

4414. 2,3-Dehydroacyl-CoA:1-acyl-sn-glycerol-3-phosphate (R02760_p)
   Dehydroacyl-CoA + 1-Acyl-sn-glycerol 3-phosphate ⇌ Coenzyme A + 1,2-diacyl-sn-glycerol 3-phosphate  (periplasm)

4415. Glycoprotein-phosphatidylinositol phosphatidohydrolase (R04149_p)
   H2O + Glycoprotein phosphatidylinositol ⇌ 1,2-diacyl-sn-glycerol 3-phosphate + Glycoprotein inositol  (periplasm)

4416. acyl-ACP:1-acyl-sn-glycerol-3-phosphate 2-O-acyltransferase (R09381_p)
   1-Acyl-sn-glycerol 3-phosphate + Acyl-[acyl-carrier protein] ⇌ 1,2-diacyl-sn-glycerol 3-phosphate + ACP  (periplasm)

4417. Acyl-[acyl-carrier-protein]:malonyl-[acyl-carrier-protein] (R02768_p)
   Acyl-[acyl-carrier protein] + Malonyl-[acyl-carrier protein] ⇌ CO2 + ACP + 3-Oxoacyl-[acyl-carrier protein]  (periplasm)

4418. long-chain-fatty-acid:[acyl-carrier-protein] ligase (AMP-forming) (R07325_p)
   ATP C10H12N5O13P3 + Acid + ACP ⇌ AMP C10H12N5O7P + Diphosphate + Acyl-[acyl-carrier protein]  (periplasm)

4419. acyl-[acyl-carrier-protein]:NAD+ oxidoreductase (R01403_p)
   Nicotinamide adenine dinucleotide + Acyl-[acyl-carrier protein] ⇌ H+ + Nicotinamide adenine dinucleotide - reduced + trans-2,3-Dehydroacyl-[acyl-carrier protein]  (periplasm)

4420. Acyl-[acyl-carrier protein]:NADP+ oxidoreductase (A-specific) (R01404_p)
   Nicotinamide adenine dinucleotide phosphate + Acyl-[acyl-carrier protein] ⇌ H+ + Nicotinamide adenine dinucleotide phosphate - reduced + trans-2,3-Dehydroacyl-[acyl-carrier protein]  (periplasm)

4421. acyl-[acyl-carrier protein]:S-adenosyl-L-methionine acyltranserase(lactone-forming, methylthioadenosine-releasing) (R08940_p)
   amet + Acyl-[acyl-carrier protein] ⇌ 5mta + ACP + N-Acyl-L-homoserine lactone  (periplasm)

4422. S-Adenosyl-L-methionine hydrolase (R00175_p)
   H2O + amet ⇌ 5mta + L-Homoserine  (periplasm)

4423. S-Adenosyl-L-methionine alkyltransferase (cyclizing) (R00180_p)
   amet ⇌ 5mta + 2-Aminobutan-4-olide  (periplasm)

4424. S-Adenosyl-L-methionine:tRNA-uridine (R03019_p)
   amet + tRNA uridine ⇌ 5mta + tRNA 3-(3-amino-3-carboxypropyl)-uridine  (periplasm)

4425. S-Adenosyl-L-methionine:nocardicin-E (R03072_p)
   amet + Nocardicin E ⇌ 5mta + Isonocardicin A  (periplasm)

4426. N-butyryl-L-homoserine lactone synthase (R08939_p)
   amet + Butyryl-ACP ⇌ 5mta + ACP + N-Butyryl-L-homoserine lactone  (periplasm)

4427. acyl-ACP:sn-glycerol-3-phosphate 1-O-acyltransferase (R09380_p)
   Glycerol 3-phosphate + Acyl-[acyl-carrier protein] ⇌ 1-Acyl-sn-glycerol 3-phosphate + ACP  (periplasm)

4428. 2,3-Dehydroacyl-CoA:sn-glycerol-3-phosphate O-acyltransferase (R02617_p)
   Glycerol 3-phosphate + Dehydroacyl-CoA ⇌ Coenzyme A + 1-Acyl-sn-glycerol 3-phosphate  (periplasm)

4429. Isonocardicin A epimerase (R03073_p)
   Isonocardicin A ⇌ Nocardicin A  (periplasm)

4430. N-acyl-L-homoserine-lactone lactonohydrolase (R08970_p)
   H2O + N-Acyl-L-homoserine lactone ⇌ N-Acyl-L-homoserine  (periplasm)

4431. (3R)-3-Hydroxyacyl-[acyl-carrier-protein]:NAD+ oxidoreductase (R02766_p)
   Nicotinamide adenine dinucleotide + (3R)-3-Hydroxyacyl-[acyl-carrier protein] ⇌ H+ + Nicotinamide adenine dinucleotide - reduced + 3-Oxoacyl-[acyl-carrier protein]  (periplasm)

4432. 6-(alpha-D-glucosaminyl)-1-phosphatidyl-1D-myo-inositol (R07635_p)
   D-Glucosaminylphosphatidylinositol ⇌ 1,2-Diacyl-sn-glycerol + 6-(alpha-D-Glucosaminyl)-1D-myo-inositol 1,2-cyclic phosphate  (periplasm)

4433. 1,2-Diacyl-sn-glycerol acylhydrolase (R02688_p)
   H2O + 1,2-Diacyl-sn-glycerol ⇌ Fatty acid + 2-Glyceride  (periplasm)

4434. 2-Lysophosphatidylcholine acylhydrolase (R01309_p)
   2 H2O + Lecithin ⇌ g3pc + 2 Fatty acid  (periplasm)

4435. Glycerol-ester acylhydrolase (R01352_p)
   H2O + 2-Glyceride ⇌ glyc + Fatty acid  (periplasm)

4436. O-Acylcarnitine acylhydrolase (R01924_p)
   H2O + O-Acylcarnitine ⇌ crn + Fatty acid  (periplasm)

4437. Steryl-ester acylhydrolase (R02115_p)
   H2O + Steryl ester ⇌ Fatty acid + Sterol  (periplasm)

4438. Plasmenylcholine 2-acylhydrolase (R03107_p)
   H2O + Plasmenylcholine ⇌ Fatty acid + 1-Alkenylglycerophosphocholine  (periplasm)

4439. acyloxyacyl hydrolase (R05792_p)
   2 H2O + 3-(Acyloxy)acyl group of bacterial toxin ⇌ 2 Fatty acid + 3-Hydroxyacyl group of bacterial toxin  (periplasm)

4440. UDPglucose:sterol 3-O-beta-D-glucosyltransferase (R02113_p)
   udpg + Sterol ⇌ UDP C9H11N2O12P2 + Sterol 3-beta-D-glucoside  (periplasm)

4441. UDPgalactose:sucrose 6F-alpha-D-galactosyltransferase (R00809_p)
   sucr + UDPgalactose ⇌ UDP C9H11N2O12P2 + Planteose  (periplasm)

4442. UDPgalactose:sn-glycerol-3-phosphate 2-alpha-D-galactosyltransferase (R00853_p)
   Glycerol 3-phosphate + UDPgalactose ⇌ UDP C9H11N2O12P2 + 2-(alpha-D-Galactosyl)-sn-glycerol 3-phosphate  (periplasm)

4443. UDPgalactose:sn-glycerol-3-phosphate 1-alpha-D-galactosyltransferase (R00854_p)
   Glycerol 3-phosphate + UDPgalactose ⇌ UDP C9H11N2O12P2 + alpha-D-Galactosyl-(1,1')-sn-glycerol 3-phosphate  (periplasm)

4444. UDP-N-acetyl-D-glucosamine:dolichyl-phosphate (R01008_p)
   UDP-N-acetyl-D-glucosamine + Dolichyl phosphate ⇌ UDP C9H11N2O12P2 + Dolichyl N-acetyl-alpha-D-glucosaminyl phosphate  (periplasm)

4445. UDP-D-xylose:dolichyl-phosphate D-xylosyltrtansferase (R01472_p)
   Dolichyl phosphate + UDP-xylose ⇌ UDP C9H11N2O12P2 + Dolichyl D-xylosyl phosphate  (periplasm)

4446. Dolichyl-D-xylosyl-phosphate:protein D-xylosyltransferase (R03356_p)
   Dolichyl D-xylosyl phosphate + Protein serine ⇌ Dolichyl phosphate + D-Xylosylprotein  (periplasm)

4447. Dolichyl-beta-D-mannosyl-phosphate dolichylphosphohydrolase (R01328_p)
   H2O + Dolichyl phosphate D-mannose, human liver homolog ⇌ man + Dolichyl phosphate  (periplasm)

4448. Dolichyl-diphosphate:polyphosphate phosphotransferase (R02186_p)
   Dolichol diphosphate, human liver homolog ⇌ Dolichyl phosphate  (periplasm)

4449. Dolichyl-phosphate-D-mannose:protein O-D-mannosyltransferase (R04072_p)
   Dolichyl phosphate D-mannose, human liver homolog + Protein serine ⇌ Dolichyl phosphate + O-D-Mannosylprotein  (periplasm)

4450. Oligosaccharide-diphosphodolichol phosphodolichohydrolase (R04272_p)
   H2O + Oligosaccharide-PP-Dol ⇌ Dolichyl phosphate + Oligosaccharide phosphate  (periplasm)

4451. rxn06835 (R05010_p)
   Dolichyl phosphate D-mannose, human liver homolog + (alpha-D-Mannosyl)8-beta-D-mannosyl-diacetylchitobiosyldiphosphodolichol, human liver homolog ⇌ Dolichyl phosphate + (alpha-D-Mannosyl)9-beta-D-mannosyl- diacetylchitobiosyldiphosphodolichol  (periplasm)

4452. Mannitol:oxygen oxidoreductase (cyclizing) (R05698_p)
   mnl + O2 ⇌ h2o2 + man  (periplasm)

4453. R06149_p
   H2O ⇌ man + G10542(n)  (periplasm)

4454. R06150_p
   H2O + (Man)1(*)2 ⇌ man + (Man)1(*)2  (periplasm)

4455. R06151_p
   H2O + (Man)1(*)2 ⇌ man + (Man)1(*)2  (periplasm)

4456. R06207_p
   H2O ⇌ man  (periplasm)

4457. beta-D-mannoside mannohydrolase (R08613_p)
   H2O + beta-D-Mannoside ⇌ man + ROH  (periplasm)

4458. Alkane,reduced-flaboprotein:oxygen oxidoreductase (RH-hydroxylating (R04122_p)
   O2 + RH + Reduced flavoprotein ⇌ H2O + Oxidized flavoprotein + ROH  (periplasm)

4459. cytochrome P-450 reductase (R08551_p)
   H+ + Nicotinamide adenine dinucleotide phosphate - reduced + Oxidized flavoprotein ⇌ Nicotinamide adenine dinucleotide phosphate + Reduced flavoprotein  (periplasm)

4460. R08717_p
   H2O + (GlcNAc)1(Man)3 ⇌ man + (GlcNAc)1(Man)2  (periplasm)

4461. R08718_c (R08718_p)
   H2O + (GlcNAc)1(Man)2 ⇌ man + (GlcNAc)1(Man)1  (periplasm)

4462. rxn11558 (R01474_p)
   UDP-xylose ⇌ UDP C9H11N2O12P2 + Pentosan  (periplasm)

4463. rxn11566 (R03079_p)
   UDP-L-arabinose ⇌ UDP C9H11N2O12P2 + Pentosan  (periplasm)

4464. UDPglucose:pyridoxine 5'-O-beta-D-glucosyltransferase (R01912_p)
   udpg + Pyridoxine ⇌ UDP C9H11N2O12P2 + 5'-O-beta-D-Glucosylpyridoxine  (periplasm)

4465. UDPglucose:arylamine N-D-glucosyltransferase (R01995_p)
   udpg + LPS ⇌ UDP C9H11N2O12P2 + alpha-D-Glucosyllipopolysaccharide  (periplasm)

4466. UDPglucose:(-)-menthol O-beta-D-glucosyltransferase (R02179_p)
   udpg + L-Menthol ⇌ UDP C9H11N2O12P2 + (-)-Menthyl O-beta-D-glucoside  (periplasm)

4467. UDP-N-acetyl-D-galactosamine:polypeptide N-acetylgalactosaminyl (R02183_p)
   UDP-N-acetyl-D-galactosamine + Polypeptide ⇌ UDP C9H11N2O12P2 + N-Acetyl-D-galactosaminyl-polypeptide  (periplasm)

4468. UDPglucose:arylamine N-D-glucosyltransferase (R02388_p)
   udpg + Aniline ⇌ UDP C9H11N2O12P2 + N-D-Glucosylarylamine  (periplasm)

4469. UDP-N-acetyl-D-glucosamine:phosphatidylinositol (R02654_p)
   UDP-N-acetyl-D-glucosamine + Phosphatidylinositol ⇌ UDP C9H11N2O12P2 + N-Acetyl-D-glucosaminylphosphatidylinositol  (periplasm)

4470. UDPglucose:poly(ribitol-phosphate) beta-D-glucosyltransferase (R02716_p)
   udpg + (Ribitol phosphate)n ⇌ UDP C9H11N2O12P2 + beta-D-Glucosylpoly(ribitol phosphate)  (periplasm)

4471. UDP-N-acetyl-D-glucosamine:poly(ribitol-phosphate) (R02717_p)
   UDP-N-acetyl-D-glucosamine + (Ribitol phosphate)n ⇌ UDP C9H11N2O12P2 + N-Acetyl-D-glucosaminyl-poly(ribitol phosphate)  (periplasm)

4472. UDP-N-acetyl-D-glucosamine:beta-D-galactosyl-1,4-N-acetyl-D- (R02789_p)
   UDP-N-acetyl-D-glucosamine + beta-D-Galactosyl-1,4-N-acetyl-D-glucosaminyl-R ⇌ UDP C9H11N2O12P2 + N-Acetyl-beta-D-glucosaminyl-1,3-beta-D-galactosyl-1,4-N-acetyl-D- glucosaminyl-R  (periplasm)

4473. UDP-N-acetyl-D-glucosamine:beta-D-galactosyl-1,4-N-acetyl-D- (R02790_p)
   UDP-N-acetyl-D-glucosamine + beta-D-Galactosyl-1,4-N-acetyl-D-glucosaminyl-R ⇌ UDP C9H11N2O12P2 + N-Acetyl-beta-D-glucosaminyl-1,6-beta-D-galactosyl-1,4-N-acetyl-D- glucosaminyl-R  (periplasm)

4474. UDPgalactose:beta-D-galactosyl-1,4-N-acetyl-D-glucosaminide (R02791_p)
   UDPgalactose + beta-D-Galactosyl-1,4-N-acetyl-D-glucosaminyl-R ⇌ UDP C9H11N2O12P2 + alpha-D-Galactosyl-1,3-beta-D-galactosyl-1,4-N-acetyl-D- glucosaminyl-R  (periplasm)

4475. UDPglucose:trans-4-hydroxycinnamate 4-O-beta-D-glucosyltransferase (R02951_p)
   udpg + 4-Coumarate ⇌ UDP C9H11N2O12P2 + 4-O-beta-D-Glucosyl-4-hydroxycinnamate  (periplasm)

4476. UDPglucose:phosphopolyprenol D-glucosyltransferase (R03190_p)
   udpg + Polyprenyl phosphate ⇌ UDP C9H11N2O12P2 + Polyprenylphosphate-glucose  (periplasm)

4477. UDPglucose:flavonol 3-O-D-glucosyltransferase (R03267_p)
   udpg + Flavonol ⇌ UDP C9H11N2O12P2 + Flavonol 3-O-D-glucoside  (periplasm)

4478. UDP-L-rhamnose:flavonol-3-O-D-glucoside L-rhamnosyltransferase (R03880_p)
   Flavonol 3-O-D-glucoside + UDP-L-rhamnose ⇌ UDP C9H11N2O12P2 + Flavonol 3-O-rutinoside  (periplasm)

4479. UDP-D-xylose:flavonol-3-O-glycoside D-xylosyltransferase (R03268_p)
   UDP-xylose + Flavonol 3-O-D-glycoside ⇌ UDP C9H11N2O12P2 + Flavonol 3-O-D-xylosylglycoside  (periplasm)

4480. UDP-galactose:lactosylceramide 4II-alpha-D-galactosyltransferase (R03486_p)
   UDPgalactose + LacCer ⇌ UDP C9H11N2O12P2 + Trihexosylceramide  (periplasm)

4481. Trihexosylceramide galactohydrolase (R03618_p)
   H2O + Trihexosylceramide ⇌ gal + LacCer  (periplasm)

4482. CMP-N-acetylneuraminate:lactosylceramide (R03489_p)
   CMP-N-acetylneuraminate + LacCer ⇌ CMP C9H12N3O8P + Neu5Ac-alpha2->6Gal-beta1->4Glc-beta1->1'Cer  (periplasm)

4483. CMP-N-acylneuraminate N-acylneuraminohydrolase (R02598_p)
   H2O + CMP-N-acylneuraminate ⇌ CMP C9H12N3O8P + N-Acylneuraminate  (periplasm)

4484. N-Acylneuraminate-9-phosphate phosphohydrolase (R02597_p)
   H2O + N-Acylneuraminate 9-phosphate ⇌ Phosphate + N-Acylneuraminate  (periplasm)

4485. CTP:N-acylneuraminate cytidylyltransferase (R02599_p)
   CTP C9H12N3O14P3 + N-Acylneuraminate ⇌ Diphosphate + CMP-N-acylneuraminate  (periplasm)

4486. CDPribitol:poly(ribitol phosphate) ribitolphosphotransferase (R04083_p)
   CDP-ribitol ⇌ CMP C9H12N3O8P  (periplasm)

4487. CMP-N-acetylneuraminate:beta-D-galactosyl-1,4-N-acetyl-beta-D-- (R04532_p)
   CMP-N-acetylneuraminate + N-Acetyllactosamine ⇌ CMP C9H12N3O8P + alpha-N-Acetylneuraminyl-2,6-beta-D-galactosyl-1,4-N-acetyl-beta-D- glucosamine  (periplasm)

4488. CMP-N-acetylneuraminate:alpha-N-acetylneuraminyl-2,3-beta-D- (R04564_p)
   CMP-N-acetylneuraminate + alpha-N-Acetylneuraminyl-2,3-beta-D-galactosyl-R ⇌ CMP C9H12N3O8P + alpha-N-Acetylneuraminyl-2,8-alpha-N-acetylneuraminyl-2,3-beta-D- galactosyl-R  (periplasm)

4489. CMP-N-acetylneuraminate:beta-D-galactoside (R04590_p)
   CMP-N-acetylneuraminate + beta-D-Galactosyl-1,3-N-acetyl-D-galactosaminyl-R ⇌ CMP C9H12N3O8P + alpha-N-Acetylneuraminyl-2,3-beta-D-galactosyl-1,3-N-acetyl-alpha-D- galactosaminyl-R  (periplasm)

4490. CMP-N-acetylneuraminate:lactosylceramide (R04630_p)
   CMP-N-acetylneuraminate + GA2 ⇌ CMP C9H12N3O8P + GM2  (periplasm)

4491. rxn06750 (R04632_p)
   CMP-N-acetylneuraminate + GM2 ⇌ CMP C9H12N3O8P + GD2  (periplasm)

4492. CMP-N-acetylneuraminate:(alpha-N-acetylneuraminyl-2,3-beta-D- (R04635_p)
   CMP-N-acetylneuraminate + alpha-N-Acetylneuraminyl-2,3-beta-D-galactosyl-1,3-N-acetyl-D- galactosaminyl-R ⇌ CMP C9H12N3O8P + alpha-N-Acetylneuraminyl-2,3-beta-D-galactose-1,3-(alpha-N- acetylneuraminyl-2,6)-N-acetyl-D-galactosaminyl-R  (periplasm)

4493. CMP-N-acetylneuraminate:alpha-N-acetylneuraminyl-2,3-beta-D- (R04647_p)
   CMP-N-acetylneuraminate + GA1 ⇌ CMP C9H12N3O8P + GM1  (periplasm)

4494. rxn06759 (R04649_p)
   CMP-N-acetylneuraminate + GM1 ⇌ CMP C9H12N3O8P + GD1b  (periplasm)

4495. rxn03467 (R05117_p)
   H2O + GT1b ⇌ N-Acetylneuraminate + GD1b  (periplasm)

4496. Acetyl-CoA:N-acetylneuraminate 4-O-acetyltransferase (R01806_p)
   N-Acetylneuraminate + Acetyl-CoA ⇌ Coenzyme A + N-Acetyl-4-O-acetylneuraminate  (periplasm)

4497. N-Acetyl-4-O-acetylneuraminate 4-O-acetylhydrolase (R08600_p)
   H2O + N-Acetyl-4-O-acetylneuraminate ⇌ ac + N-Acetylneuraminate  (periplasm)

4498. (E)-Glutaconate CoA-transferase (R03884_p)
   Acetyl-CoA + Glutaconic acid ⇌ ac + Glutaconyl-1-CoA  (periplasm)

4499. 2-Acetyl-1-alkyl-sn-glycerol acetylhydrolase (R04043_p)
   H2O + 1-Alkyl-2-acetyl-sn-glycerol ⇌ ac + 1-Alkyl-sn-glycerol  (periplasm)

4500. 1-Alkyl-sn-glycerol,tetrahydrobiopterin:oxygen oxidoreductase (R04044_p)
   O2 + Tetrahydrobiopterin + 1-Alkyl-sn-glycerol ⇌ H2O + 6,7-Dihydrobiopterin + 1-Hydroxyalkyl-sn-glycerol  (periplasm)

4501. rxn11883 (R08372_p)
   1-Hydroxyalkyl-sn-glycerol ⇌ glyc + RCHO  (periplasm)

4502. alcohol:NAD+ oxidoreductase (R07326_p)
   Nicotinamide adenine dinucleotide + Alcohol ⇌ H+ + Nicotinamide adenine dinucleotide - reduced + RCHO  (periplasm)

4503. alcohol:NADP+ oxidoreductase (R07328_p)
   Nicotinamide adenine dinucleotide phosphate + Alcohol ⇌ H+ + Nicotinamide adenine dinucleotide phosphate - reduced + RCHO  (periplasm)

4504. (S)-Cyanohydrin lyase (cyanide forming) (R09359_p)
   (S)-Cyanohydrin ⇌ HCN + RCHO  (periplasm)

4505. Cyanohydrin benzaldehyde-lyase (R02811_p)
   Cyanohydrin ⇌ HCN + Ketone  (periplasm)

4506. Secondary_alcohol:NAD+ oxidoreductase (R00624_p)
   Nicotinamide adenine dinucleotide + Secondary alcohol ⇌ H+ + Nicotinamide adenine dinucleotide - reduced + Ketone  (periplasm)

4507. Secondary-alcohol:oxygen oxidoreductase (R02277_p)
   O2 + Secondary alcohol ⇌ h2o2 + Ketone  (periplasm)

4508. R-CHOH-R':NADP+ oxidoreductase (R03557_p)
   Nicotinamide adenine dinucleotide phosphate + Secondary alcohol ⇌ H+ + Nicotinamide adenine dinucleotide phosphate - reduced + Ketone  (periplasm)

4509. alcohol:NAD+ oxidoreductase (R07327_p)
   Nicotinamide adenine dinucleotide + Alcohol ⇌ H+ + Nicotinamide adenine dinucleotide - reduced + Ketone  (periplasm)

4510. sn-Glycero-3-phosphocholine cholinephosphohydrolase (R02591_p)
   g3pc + H2O ⇌ glyc + Choline phosphate C5H13NO4P  (periplasm)

4511. Galactosylglycerol galactohydrolase (R03616_p)
   H2O + Galactosylglycerol ⇌ gal-bD + glyc  (periplasm)

4512. glycerol-1-phosphate phosphohydrolase (R08658_p)
   H2O + DL-Glyceryl 1-phosphate ⇌ glyc + Phosphate  (periplasm)

4513. 4a-hydroxytetrahydrobiopterin hydro-lyase (R04734_p)
   Tetrahydrobiopterin-4a-carbinolamine ⇌ H2O + 6,7-Dihydrobiopterin  (periplasm)

4514. 4-Acetamidobutyryl-CoA amidohydrolase (R04056_p)
   H2O + 4-Acetamidobutanoyl-CoA ⇌ ac + 4-Aminobutanoyl-CoA  (periplasm)

4515. Acetyl-CoA:5-hydroxypentanoate CoA-transferase (R04057_p)
   Acetyl-CoA + 5-Hydroxypentanoate ⇌ ac + 5-Hydroxypentanoyl-CoA  (periplasm)

4516. O3-Acetyl-L-serine acetate-lyase (adding 3,4-dihydroxypyridin-1-yl) (R04091_p)
   O-Acetyl-L-serine + H+ + 3,4-Dihydroxypyridine ⇌ ac + 3-(3,4-Dihydroxypyridin-1-yl)-L-alanine  (periplasm)

4517. 4-Methylumbelliferyl-acetate acylhydrolase (R04141_p)
   H2O + 4-Methylumbelliferyl acetate ⇌ ac + Hymecromone  (periplasm)

4518. N-Acetyl-D-galactosaminoglycan acetylhydrolase (R04146_p)
   H2O + N-Acetyl-D-galactosaminoglycan ⇌ ac + D-Galactosaminoglycan  (periplasm)

4519. Acetate:citrate-(pro-3S)-lyase(thiol-form) ligase (AMP-forming) (R04449_p)
   ac + ATP C10H12N5O13P3 + Citrate (pro-3S)-lyase (thiol form) ⇌ AMP C10H12N5O7P + Diphosphate + Citrate (pro-3S)-lyase (acetyl form)  (periplasm)

4520. [Citrate-(pro-3S)-lyase](acetyl-form) hydrolase (R04450_p)
   H2O + Citrate (pro-3S)-lyase (acetyl form) ⇌ ac + Citrate (pro-3S)-lyase (thiol form)  (periplasm)

4521. 5-(4-Acetoxybut-1-ynyl)-2,2'-bithiophene O-acetylhydrolase (R04490_p)
   H2O + 5-(4-Acetoxybut-1-ynyl)-2,2'-bithiophene ⇌ ac + 5-(4-Hydroxybut-1-ynyl)-2,2'-bithiophene  (periplasm)

4522. 5-(3,4-Diacetoxybut-1-ynyl)-2,2'-bithiophene acetylhydrolase (R04525_p)
   H2O + 5-(3,4-Diacetoxybut-1-ynyl)-2,2'-bithiophene ⇌ ac + 5-(3-Hydroxy-4-acetoxybut-1-ynyl)-2,2'-bithiophene  (periplasm)

4523. N- Acetylarylalkylamine amidohydrolase (R04727_p)
   H2O + N-Acetylaralkylamine ⇌ ac + Aralkylamine  (periplasm)

4524. cysteine synthase (Thiosulfate) (R04859_p)
   O-Acetyl-L-serine + H+ + H2S2O3 + Reduced thioredoxin ⇌ ac + so3 + L-Cysteine + Oxidized thioredoxin  (periplasm)

4525. O-Succinyl-L-homoserine succinate-lyase (adding cysteine) (R02508_p)
   succ + Cystathionine ⇌ L-Cysteine + O-Succinyl-L-homoserine  (periplasm)

4526. L-Cysteine:tRNA sulfurtransferase (R03923_p)
   L-Cysteine + 'Activated' tRNA ⇌ L-Serine + tRNA containing a thionucleotide  (periplasm)

4527. L-serine:NAD+ oxidoreductase (deaminating) (R00581_p)
   H2O + Nicotinamide adenine dinucleotide + L-Serine ⇌ H+ + NH3 + Nicotinamide adenine dinucleotide - reduced + hpyr  (periplasm)

4528. Pyrophosphate:L-serine O-phosphotransferase (R00584_p)
   Diphosphate + L-Serine ⇌ Phosphate + phosphoserine  (periplasm)

4529. L-Serine hydro-lyase (adding homocysteine) (R01289_p)
   Homocysteine + L-Serine ⇌ H2O + Cystathionine  (periplasm)

4530. Cystathionine L-homocysteine-lyase (deaminating) (R01285_p)
   H2O + Cystathionine ⇌ pyr + NH3 + Homocysteine  (periplasm)

4531. Dimethylsulfonioacetate:L-homocysteine S-methyltransferase (R04153_p)
   Homocysteine + Dimethylsulfonioacetate ⇌ H+ + L-Methionine + S-Methylthioglycolate  (periplasm)

4532. L-Methionine racemase (R00655_p)
   L-Methionine ⇌ met-D  (periplasm)

4533. L-Methionine carboxy-lyase (R00656_p)
   L-Methionine ⇌ CO2 + 3-Methylthiopropanamine  (periplasm)

4534. Formate acetyltransferase-glycine (R04710_p)
   amet + Dihydroflavodoxin + [Formate C-acetyltransferase]-glycine ⇌ L-Methionine + dad-5 + Flavodoxin semiquinone + [Formate C-acetyltransferase]-glycin-2-yl radical  (periplasm)

4535. L-methionine:thioredoxin-disulfide S-oxidoreductase (R07606_p)
   H2O + L-Methionine + Oxidized thioredoxin ⇌ Reduced thioredoxin + L-Methionine (S)-S-oxide  (periplasm)

4536. peptide-L-methionine:thioredoxin-disulfide S-oxidoreductase (R04120_p)
   H2O + Oxidized thioredoxin + Peptide-L-methionine ⇌ Reduced thioredoxin + Peptide-L-methionine (S)-S-oxide  (periplasm)

4537. 2'-Deoxyribonucleoside diphosphate:oxidized-thioredoxin (R04294_p)
   H2O + Oxidized thioredoxin + 2'-Deoxyribonucleoside diphosphate ⇌ Reduced thioredoxin + Ribonucleoside diphosphate  (periplasm)

4538. 2'-Deoxyribonucleoside triphosphate:oxydized-thioredoxin (R04315_p)
   H2O + Oxidized thioredoxin + 2'-Deoxyribonucleoside triphosphate ⇌ Reduced thioredoxin + Ribonucleoside triphosphate  (periplasm)

4539. APSPTi (R07176_p)
   AMP C10H12N5O7P + so3 + Oxidized thioredoxin ⇌ aps + Reduced thioredoxin  (periplasm)